Nitrotoluene degradation in Oscillibacter valericigenes (strain DSM 18026 / NBRC 101213 / Sjm18-20)
Subsystem of Path2Models BMID000000141201, a genome-scale metabolic model of Oscillibacter valericigenes (strain DSM 18026 / NBRC 101213 / Sjm18-20). It holds 1 reaction and 12 genes.
The model assigns no subsystems; reactions are grouped by the KEGG pathway of their KEGG reaction, so a group may be only a fragment of its pathway. Arrows are two-way because the pipeline did not curate directions.

1. R08034 (MNXR17778_i), EC 1.12.7.2, 1.12.99.6, 1.2.7.1, 1.2.7.4, 1.2.99.2, 2.1.1.245
   2,4-Diamino-6-nitrotoluene ⇌ 2,4-Diamino-6-hydroxylaminotoluene  (intracellular)
   Genes: OBV_04850 or OBV_04860 or OBV_04870 or OBV_04880 or OBV_13470 or OBV_13480 or OBV_13490 or OBV_13500 or OBV_12080 or OBV_17280 or OBV_07120 or OBV_07130
   KEGG R08034